Pathway: Carbon metabolism - Luteibacter aegosomaticola
KEGG pathway laes01200
Organism: Luteibacter aegosomaticola (Prokaryotes > Bacteria > other Gammaproteobacteria > Luteibacter)
Genes are placed on KEGG's reference pathway by orthology. The organism may not use every step.
Class: Pathway map

Pentose phosphate pathway (Pentose phosphate cycle) (module M00004, complete in this genome)
(1) beta-D-Glucose 6-phosphate => D-Glucono-1,5-lactone 6-phosphate. beta-D-Glucose 6-phosphate + NADP+ <=> D-Glucono-1,5-lactone 6-phosphate + NADPH + H+ (R02736, EC 1.1.1.363, 1.1.1.49). Catalysed by glucose-6-phosphate 1-dehydrogenase: zwf (L2Y96_05265), zwf (L2Y96_10835), zwf (L2Y96_22310). Alternatively: beta-D-Glucose 6-phosphate + NAD+ <=> D-Glucono-1,5-lactone 6-phosphate + NADH + H+ (R10907, EC 1.1.1.363). Catalysed by glucose-6-phosphate 1-dehydrogenase: zwf.
(2) D-Glucono-1,5-lactone 6-phosphate => 6-Phospho-D-gluconate. D-Glucono-1,5-lactone 6-phosphate + H2O <=> 6-Phospho-D-gluconate (R02035, EC 3.1.1.31). Catalysed by 6-phosphogluconolactonase: pgl (L2Y96_22305).
(3) 6-Phospho-D-gluconate => D-Ribulose 5-phosphate. 6-Phospho-D-gluconate + NADP+ <=> D-Ribulose 5-phosphate + CO2 + NADPH + H+ (R01528, EC 1.1.1.44). Catalysed by 6-phosphogluconate dehydrogenase: gnd (L2Y96_08965), gndA (L2Y96_13555). Alternatively: 6-Phospho-D-gluconate + NAD+ <=> D-Ribulose 5-phosphate + CO2 + NADH + H+ (R10221, EC 1.1.1.343). Catalysed by 6-phosphogluconate dehydrogenase: gnd, gndA.
(4) D-Ribulose 5-phosphate <=> D-Xylulose 5-phosphate (R01529, EC 5.1.3.1). Catalysed by ribulose-phosphate 3-epimerase: rpe (L2Y96_19350).
(5) From the product of step 3: D-Ribulose 5-phosphate <=> D-Ribose 5-phosphate. D-Ribose 5-phosphate <=> D-Ribulose 5-phosphate (R01056, EC 5.3.1.6). Catalysed by ribose 5-phosphate isomerase A: rpiA (L2Y96_20055).
(6) D-Ribose 5-phosphate + D-Xylulose 5-phosphate <=> Sedoheptulose 7-phosphate + D-Glyceraldehyde 3-phosphate. Sedoheptulose 7-phosphate + D-Glyceraldehyde 3-phosphate <=> D-Ribose 5-phosphate + D-Xylulose 5-phosphate (R01641, EC 2.2.1.1). Catalysed by transketolase: tkt (L2Y96_04705).
(7) Sedoheptulose 7-phosphate + D-Glyceraldehyde 3-phosphate <=> D-Erythrose 4-phosphate + D-Fructose 6-phosphate (R08575, EC 2.2.1.2). Catalysed by transaldolase: tal (L2Y96_02270).
(8) D-Erythrose 4-phosphate + D-Xylulose 5-phosphate <=> D-Fructose 6-phosphate + D-Glyceraldehyde 3-phosphate. D-Fructose 6-phosphate + D-Glyceraldehyde 3-phosphate <=> D-Erythrose 4-phosphate + D-Xylulose 5-phosphate (R01067, EC 2.2.1.1). Catalysed by transketolase: tkt.
(9) D-Fructose 6-phosphate <=> alpha-D-Glucose 6-phosphate. alpha-D-Glucose 6-phosphate <=> D-Fructose 6-phosphate (R13199, EC 5.3.1.9). Catalysed by glucose-6-phosphate isomerase: pgi (L2Y96_14770).
(10) alpha-D-Glucose 6-phosphate <=> beta-D-Glucose 6-phosphate (R02739, EC 5.3.1.9). Catalysed by glucose-6-phosphate isomerase: pgi.

Glycolysis (Embden-Meyerhof pathway), glucose => pyruvate (module M00001, complete in this genome)
(1) alpha-D-Glucose => alpha-D-Glucose 6-phosphate. ATP + alpha-D-Glucose <=> ADP + alpha-D-Glucose 6-phosphate (R01786, EC 2.7.1.2). Catalysed by glucokinase: glk (L2Y96_02090), L2Y96_03030, glk (L2Y96_07170), glk (L2Y96_22270).
(2) alpha-D-Glucose 6-phosphate <=> D-Fructose 6-phosphate. Reaction R13199 (pgi), as in step 9 of module M00004.
(3) D-Fructose 6-phosphate => D-Fructose 1,6-bisphosphate. ATP + D-Fructose 6-phosphate <=> ADP + D-Fructose 1,6-bisphosphate (R00756, EC 2.7.1.11). Catalysed by ATP-dependent phosphofructokinase / diphosphate-dependent phosphofructokinase: L2Y96_19660.
(4) D-Fructose 1,6-bisphosphate <=> Glycerone phosphate + D-Glyceraldehyde 3-phosphate (R01068, EC 4.1.2.13). Catalysed by fructose-bisphosphate aldolase, class I: L2Y96_04690; fructose-bisphosphate aldolase, class I: L2Y96_08110.
(5) Glycerone phosphate <=> D-Glyceraldehyde 3-phosphate. D-Glyceraldehyde 3-phosphate <=> Glycerone phosphate (R01015, EC 5.3.1.1). Catalysed by triosephosphate isomerase (TIM): tpiA (L2Y96_09000).
(6) D-Glyceraldehyde 3-phosphate <=> 3-Phospho-D-glyceroyl phosphate. D-Glyceraldehyde 3-phosphate + Orthophosphate + NAD+ <=> 3-Phospho-D-glyceroyl phosphate + NADH + H+ (R01061, EC 1.2.1.12). Catalysed by glyceraldehyde 3-phosphate dehydrogenase (phosphorylating): gap (L2Y96_04665).
(7) 3-Phospho-D-glyceroyl phosphate <=> 3-Phospho-D-glycerate. ATP + 3-Phospho-D-glycerate <=> ADP + 3-Phospho-D-glyceroyl phosphate (R01512, EC 2.7.2.3). Catalysed by phosphoglycerate kinase: L2Y96_04735.
(8) 3-Phospho-D-glycerate <=> 2-Phospho-D-glycerate. 2-Phospho-D-glycerate <=> 3-Phospho-D-glycerate (R01518, EC 5.4.2.11). Catalysed by 2,3-bisphosphoglycerate-dependent phosphoglycerate mutase: gpmA (L2Y96_01515); 2,3-bisphosphoglycerate-dependent phosphoglycerate mutase: L2Y96_22100.
(9) 2-Phospho-D-glycerate <=> Phosphoenolpyruvate. 2-Phospho-D-glycerate <=> Phosphoenolpyruvate + H2O (R00658, EC 4.2.1.11). Catalysed by enolase 1/2/3: eno (L2Y96_14750).
(10) Phosphoenolpyruvate => Pyruvate. ATP + Pyruvate <=> ADP + Phosphoenolpyruvate (R00200, EC 2.7.1.40). Catalysed by pyruvate kinase: pyk (L2Y96_04675).

Citrate cycle (TCA cycle, Krebs cycle) (module M00009, complete in this genome)
(1) Acetyl-CoA + Oxaloacetate <=> Citrate. Citrate + CoA <=> Acetyl-CoA + H2O + Oxaloacetate (R00351, EC 2.3.3.1, 2.3.3.5). Catalysed by citrate synthase: L2Y96_03150; 2-methylcitrate synthase: prpC (L2Y96_05875).
(2) Citrate => Isocitrate. Citrate <=> cis-Aconitate + H2O (R01325, EC 4.2.1.3). Catalysed by aconitate hydratase: acnA (L2Y96_07600). Then: Isocitrate <=> cis-Aconitate + H2O (R01900, EC 4.2.1.3). Catalysed by aconitate hydratase: acnA. Alternatively: Citrate <=> Isocitrate (R01324, EC 4.2.1.3). Catalysed by aconitate hydratase: acnA.
(3) Isocitrate => 2-Oxoglutarate. Isocitrate + NADP+ <=> Oxalosuccinate + NADPH + H+ (R01899, EC 1.1.1.42). Catalysed by isocitrate dehydrogenase: L2Y96_20910. Then: Oxalosuccinate <=> 2-Oxoglutarate + CO2 (R00268, EC 1.1.1.42). Catalysed by isocitrate dehydrogenase: L2Y96_20910. Alternatively: Isocitrate + NADP+ <=> 2-Oxoglutarate + CO2 + NADPH + H+ (R00267, EC 1.1.1.42). Catalysed by isocitrate dehydrogenase: L2Y96_20910. Alternatively: Isocitrate + NAD+ <=> 2-Oxoglutarate + CO2 + NADH + H+ (R00709, EC 1.1.1.41). Catalysed by isocitrate dehydrogenase (NAD+): L2Y96_14850.
(4) 2-Oxoglutarate + Enzyme N6-(lipoyl)lysine => [Dihydrolipoyllysine-residue succinyltransferase] S-succinyldihydrolipoyllysine. 2-Oxoglutarate + Thiamin diphosphate <=> 3-Carboxy-1-hydroxypropyl-ThPP + CO2 (R00621, EC 1.2.4.2). Catalysed by 2-oxoglutarate dehydrogenase E1 component: L2Y96_14055. Then: 3-Carboxy-1-hydroxypropyl-ThPP + Enzyme N6-(lipoyl)lysine <=> [Dihydrolipoyllysine-residue succinyltransferase] S-succinyldihydrolipoyllysine + Thiamin diphosphate (R03316, EC 1.2.4.2). Catalysed by 2-oxoglutarate dehydrogenase E1 component: L2Y96_14055. Alternatively: 2-Oxoglutarate + Enzyme N6-(lipoyl)lysine <=> [Dihydrolipoyllysine-residue succinyltransferase] S-succinyldihydrolipoyllysine + CO2 (R01700, EC 1.2.4.2). Catalysed by 2-oxoglutarate dehydrogenase E1 component: L2Y96_14055.
(5) [Dihydrolipoyllysine-residue succinyltransferase] S-succinyldihydrolipoyllysine => Succinyl-CoA + Enzyme N6-(dihydrolipoyl)lysine. Succinyl-CoA + Enzyme N6-(dihydrolipoyl)lysine <=> CoA + [Dihydrolipoyllysine-residue succinyltransferase] S-succinyldihydrolipoyllysine (R02570, EC 2.3.1.61). Catalysed by 2-oxoglutarate dehydrogenase E2 component (dihydrolipoamide succinyltransferase): odhB (L2Y96_14060).
(6) Enzyme N6-(dihydrolipoyl)lysine => Enzyme N6-(lipoyl)lysine. Enzyme N6-(dihydrolipoyl)lysine + NAD+ <=> Enzyme N6-(lipoyl)lysine + NADH + H+ (R07618, EC 1.8.1.4). Catalysed by dihydrolipoyl dehydrogenase: lpdA (L2Y96_14065), lpdA (L2Y96_19415).
(7) Succinyl-CoA <=> Succinate. ATP + Succinate + CoA <=> ADP + Orthophosphate + Succinyl-CoA (R00405, EC 6.2.1.5). Catalysed by succinyl-CoA synthetase alpha subunit: sucD (L2Y96_18425); succinyl-CoA synthetase beta subunit: sucC (L2Y96_18430). Alternatively: Succinyl-CoA + Acetate <=> Acetyl-CoA + Succinate (R10343, EC 2.8.3.18). Catalysed by succinyl-CoA:acetate CoA-transferase: L2Y96_05775.
(8) Succinate <=> Fumarate. Quinone + Succinate <=> Hydroquinone + Fumarate (R02164, EC 1.3.5.1). Catalysed by succinate dehydrogenase flavoprotein subunit: sdhA (L2Y96_09740); succinate dehydrogenase iron-sulfur subunit: L2Y96_09745; succinate dehydrogenase cytochrome b subunit: sdhC (L2Y96_09730); succinate dehydrogenase membrane anchor subunit: sdhD (L2Y96_09735).
(9) Fumarate <=> (S)-Malate. (S)-Malate <=> Fumarate + H2O (R01082, EC 4.2.1.2). Catalysed by fumarate hydratase, class I: L2Y96_13195; fumarate hydratase, class II: L2Y96_14035.
(10) (S)-Malate <=> Oxaloacetate. (S)-Malate + NAD+ <=> Oxaloacetate + NADH + H+ (R00342, EC 1.1.1.37). Catalysed by malate dehydrogenase: L2Y96_08955.

Methylcitrate cycle (module M00982, complete in this genome)
(1) Oxaloacetate + Propanoyl-CoA <=> 2-Methylcitrate. 2-Methylcitrate + CoA <=> Propanoyl-CoA + Oxaloacetate + H2O (R00931, EC 2.3.3.5). Catalysed by 2-methylcitrate synthase: prpC.
(2) 2-Methylcitrate => 2-Methyl-trans-aconitate. Reaction R11263. No gene is listed for this step.
(3) 2-Methyl-trans-aconitate => (Z)-But-2-ene-1,2,3-tricarboxylate. Reaction R11264. No gene is listed for this step.
- Alternative to steps 2-3: 2-Methylcitrate => (Z)-But-2-ene-1,2,3-tricarboxylate. 2-Methylcitrate <=> (Z)-But-2-ene-1,2,3-tricarboxylate + H2O (R04424, EC 4.2.1.79). Catalysed by 2-methylcitrate dehydratase: L2Y96_05920.
(4) (Z)-But-2-ene-1,2,3-tricarboxylate <=> (2S,3R)-3-Hydroxybutane-1,2,3-tricarboxylate. (2S,3R)-3-Hydroxybutane-1,2,3-tricarboxylate <=> (Z)-But-2-ene-1,2,3-tricarboxylate + H2O (R04425, EC 4.2.1.99). Catalysed by aconitate hydratase A / 2-methylisocitrate dehydratase: acnA.
(5) (2S,3R)-3-Hydroxybutane-1,2,3-tricarboxylate <=> Succinate. (2S,3R)-3-Hydroxybutane-1,2,3-tricarboxylate <=> Pyruvate + Succinate (R00409, EC 4.1.3.30). Catalysed by isocitrate/methylisocitrate lyase: aceA (L2Y96_01555); methylisocitrate lyase: prpB (L2Y96_05870).
(6) Succinate <=> Fumarate. Reaction R02164 (sdhA, L2Y96_09745, sdhC, sdhD), as in step 8 of module M00009.
(7) Fumarate <=> (S)-Malate. Reaction R01082 (L2Y96_13195, L2Y96_14035), as in step 9 of module M00009.
(8) (S)-Malate <=> Oxaloacetate. Reaction R00342 (L2Y96_08955), as in step 10 of module M00009.

Glyoxylate cycle (module M00012, complete in this genome)
(1) Acetyl-CoA + Oxaloacetate <=> Citrate. Reaction R00351 (L2Y96_03150, prpC), as in step 1 of module M00009.
(2) Citrate => cis-Aconitate. Reaction R01325 (acnA), as in step 2 of module M00009.
(3) cis-Aconitate => Isocitrate. Reaction R01900 (acnA), as in step 2 of module M00009.
(4) Isocitrate => Glyoxylate. Isocitrate <=> Succinate + Glyoxylate (R00479, EC 4.1.3.1). Catalysed by isocitrate/methylisocitrate lyase: aceA.
(5) Acetyl-CoA + Glyoxylate <=> (S)-Malate. (S)-Malate + CoA <=> Acetyl-CoA + H2O + Glyoxylate (R00472, EC 2.3.3.9). Catalysed by malate synthase: aceB (L2Y96_01560).
(6) (S)-Malate <=> Oxaloacetate. Reaction R00342 (L2Y96_08955), as in step 10 of module M00009.

Entner-Doudoroff pathway, glucose-6P => glyceraldehyde-3P + pyruvate (module M00008, complete in this genome)
(1) beta-D-Glucose 6-phosphate => D-Glucono-1,5-lactone 6-phosphate. Reaction R02736 (zwf), as in step 1 of module M00004.
(2) D-Glucono-1,5-lactone 6-phosphate => 6-Phospho-D-gluconate. Reaction R02035 (pgl), as in step 2 of module M00004.
(3) 6-Phospho-D-gluconate => 2-Dehydro-3-deoxy-6-phospho-D-gluconate. 6-Phospho-D-gluconate <=> 2-Dehydro-3-deoxy-6-phospho-D-gluconate + H2O (R02036, EC 4.2.1.12). Catalysed by phosphogluconate dehydratase: edd (L2Y96_22300).
(4) 2-Dehydro-3-deoxy-6-phospho-D-gluconate <=> D-Glyceraldehyde 3-phosphate + Pyruvate (R05605, EC 4.1.2.14). Catalysed by 2-dehydro-3-deoxyphosphogluconate aldolase / (4S)-4-hydroxy-2-oxoglutarate aldolase: eda (L2Y96_22295).

Glycine cleavage system (module M00621, complete in this genome)
(1) Glycine + Lipoylprotein <=> [Protein]-S8-aminomethyldihydrolipoyllysine + CO2 (R03425, EC 1.4.4.2). Catalysed by glycine cleavage system P protein (glycine dehydrogenase): gcvP (L2Y96_08295).
(2) [Protein]-S8-aminomethyldihydrolipoyllysine + Tetrahydrofolate <=> Dihydrolipoylprotein + 5,10-Methylenetetrahydrofolate + Ammonia (R04125, EC 2.1.2.10). Catalysed by glycine cleavage system T protein (aminomethyltransferase): gcvT (L2Y96_04950).
(3) Dihydrolipoylprotein => Lipoylprotein. Dihydrolipoylprotein + NAD+ <=> Lipoylprotein + NADH + H+ (R03815, EC 1.8.1.4). Catalysed by dihydrolipoyl dehydrogenase: lpdA.
(4) From the substrate of step 2: Glycine + Tetrahydrofolate => Ammonia + 5,10-Methylenetetrahydrofolate. Glycine + Tetrahydrofolate + NAD+ <=> 5,10-Methylenetetrahydrofolate + Ammonia + CO2 + NADH + H+ (R01221, EC 1.4.1.27). Catalysed by glycine cleavage system P protein (glycine dehydrogenase): gcvP; dihydrolipoyl dehydrogenase: lpdA; glycine cleavage system T protein (aminomethyltransferase): gcvT; glycine cleavage system H protein: gcvH (L2Y96_04960).

Cysteine biosynthesis, serine => cysteine (module M00021, complete in this genome)
(1) L-Serine => O-Acetyl-L-serine. L-Serine + Acetyl-CoA <=> O-Acetyl-L-serine + CoA (R00586, EC 2.3.1.30). Catalysed by serine O-acetyltransferase: L2Y96_11710.
(2) O-Acetyl-L-serine + Hydrogen sulfide => L-Cysteine. O-Acetyl-L-serine + Hydrogen sulfide <=> L-Cysteine + Acetate (R00897, EC 2.5.1.47). Catalysed by cysteine synthase: L2Y96_17200, cysK (L2Y96_20090).

Reductive pentose phosphate cycle (Calvin cycle) (module M00165, partly present)
(1) CO2 + D-Ribulose 1,5-bisphosphate => 3-Phospho-D-glycerate. Reaction R00024. No gene is listed for this step.
(2) 3-Phospho-D-glycerate <=> 3-Phospho-D-glyceroyl phosphate. Reaction R01512 (L2Y96_04735), as in step 7 of module M00001.
(3) 3-Phospho-D-glyceroyl phosphate <=> D-Glyceraldehyde 3-phosphate. Reaction R01061 (gap), as in step 6 of module M00001.
(4) D-Glyceraldehyde 3-phosphate <=> Glycerone phosphate. Reaction R01015 (tpiA), as in step 5 of module M00001.
(5) D-Glyceraldehyde 3-phosphate + Glycerone phosphate <=> D-Fructose 1,6-bisphosphate. Reaction R01068 (L2Y96_04690, L2Y96_08110), as in step 4 of module M00001.
(6) D-Fructose 1,6-bisphosphate => D-Fructose 6-phosphate. D-Fructose 1,6-bisphosphate + H2O <=> D-Fructose 6-phosphate + Orthophosphate (R00762, EC 3.1.3.11). Catalysed by fructose-1,6-bisphosphatase I: L2Y96_00485.
(7) D-Fructose 6-phosphate + D-Glyceraldehyde 3-phosphate <=> D-Erythrose 4-phosphate + D-Xylulose 5-phosphate. Reaction R01067 (tkt), as in step 8 of module M00004.
(8) D-Erythrose 4-phosphate + Glycerone phosphate => Sedoheptulose 1,7-bisphosphate. Sedoheptulose 1,7-bisphosphate <=> Glycerone phosphate + D-Erythrose 4-phosphate (R01829, EC 4.1.2.13). Catalysed by fructose-bisphosphate aldolase, class I: L2Y96_04690; fructose-bisphosphate aldolase, class I: L2Y96_08110.
(9) From the product of step 7: D-Erythrose 4-phosphate + D-Fructose 6-phosphate <=> Sedoheptulose 7-phosphate + D-Glyceraldehyde 3-phosphate. Reaction R08575 (tal), as in step 7 of module M00004.
(10) From the product of step 8: Sedoheptulose 1,7-bisphosphate => Sedoheptulose 7-phosphate. Reaction R01845. No gene is listed for this step.
(11) Sedoheptulose 7-phosphate + D-Glyceraldehyde 3-phosphate <=> D-Ribose 5-phosphate + D-Xylulose 5-phosphate. Reaction R01641 (tkt), as in step 6 of module M00004.
(12) D-Ribose 5-phosphate <=> D-Ribulose 5-phosphate. Reaction R01056 (rpiA), as in step 5 of module M00004.
(13) From the product of step 11: D-Xylulose 5-phosphate <=> D-Ribulose 5-phosphate. Reaction R01529 (rpe), as in step 4 of module M00004.
(14) D-Ribulose 5-phosphate => D-Ribulose 1,5-bisphosphate. Reaction R01523. No gene is listed for this step.

Serine biosynthesis, glycerate-3P => serine (module M00020, partly present)
(1) 3-Phospho-D-glycerate => 3-Phosphonooxypyruvate. 3-Phospho-D-glycerate + NAD+ <=> 3-Phosphonooxypyruvate + NADH + H+ (R01513, EC 1.1.1.95). Catalysed by D-3-phosphoglycerate dehydrogenase / 2-oxoglutarate reductase: serA (L2Y96_07010).
(2) 3-Phosphonooxypyruvate => O-Phospho-L-serine. O-Phospho-L-serine + 2-Oxoglutarate <=> 3-Phosphonooxypyruvate + L-Glutamate (R04173, EC 2.6.1.52). Catalysed by phosphoserine aminotransferase: serC (L2Y96_07650).
(3) O-Phospho-L-serine => L-Serine. Reaction R00582. No gene is listed for this step.

C4-dicarboxylic acid cycle, NADP - malic enzyme type (module M00172, partly present)
(1) Phosphoenolpyruvate => Oxaloacetate. Orthophosphate + Oxaloacetate <=> H2O + Phosphoenolpyruvate + CO2 (R00345, EC 4.1.1.31). Catalysed by phosphoenolpyruvate carboxylase: ppc (L2Y96_03760).
(2) Oxaloacetate <=> (S)-Malate. Reaction R00343. No gene is listed for this step.
(3) (S)-Malate <=> Pyruvate + CO2. (S)-Malate + NADP+ <=> Pyruvate + CO2 + NADPH + H+ (R00216, EC 1.1.1.40). Catalysed by malate dehydrogenase (oxaloacetate-decarboxylating)(NADP+): L2Y96_02525.
(4) Pyruvate => Phosphoenolpyruvate. Reaction R00206. No gene is listed for this step.

Further reactions
- Acetyl-CoA => Malonyl-CoA. ATP + Acetyl-CoA + HCO3- <=> ADP + Orthophosphate + Malonyl-CoA (R00742, EC 6.4.1.2). Catalysed by acetyl-CoA carboxylase, biotin carboxylase subunit: accC (L2Y96_03085); acetyl-CoA carboxylase carboxyl transferase subunit alpha: L2Y96_06280; acetyl-CoA carboxylase carboxyl transferase subunit beta: accD (L2Y96_08695); acetyl-CoA carboxylase biotin carboxyl carrier protein: accB (L2Y96_03090).
- 3-Hydroxypropionyl-CoA => Propenoyl-CoA. 3-Hydroxypropionyl-CoA <=> Propenoyl-CoA + H2O (R03045, EC 4.2.1.17). Catalysed by 3-hydroxyacyl-CoA dehydrogenase / enoyl-CoA hydratase / 3-hydroxybutyryl-CoA epimerase: L2Y96_09255.
- Crotonoyl-CoA <=> (S)-3-Hydroxybutanoyl-CoA. (S)-3-Hydroxybutanoyl-CoA <=> Crotonoyl-CoA + H2O (R03026, EC 4.2.1.150, 4.2.1.17). Catalysed by short-chain-enoyl-CoA hydratase: L2Y96_05810; 3-hydroxyacyl-CoA dehydrogenase / enoyl-CoA hydratase / 3-hydroxybutyryl-CoA epimerase: L2Y96_09255.
- (S)-3-Hydroxybutanoyl-CoA <=> Acetoacetyl-CoA. (S)-3-Hydroxybutanoyl-CoA + NAD+ <=> Acetoacetyl-CoA + NADH + H+ (R01975, EC 1.1.1.35). Catalysed by 3-hydroxyacyl-CoA dehydrogenase / enoyl-CoA hydratase / 3-hydroxybutyryl-CoA epimerase: L2Y96_09255; 3-hydroxyacyl-CoA dehydrogenase: L2Y96_11080.
- Acetoacetyl-CoA <=> Acetyl-CoA. 2 Acetyl-CoA <=> CoA + Acetoacetyl-CoA (R00238, EC 2.3.1.9). Catalysed by acetyl-CoA C-acetyltransferase: L2Y96_15755, L2Y96_21695.
- Pyruvate => Phosphoenolpyruvate. ATP + Pyruvate + H2O <=> AMP + Phosphoenolpyruvate + Orthophosphate (R00199, EC 2.7.9.2). Catalysed by pyruvate, water dikinase: ppsA (L2Y96_09205).
- Acetoacetyl-CoA <=> (R)-3-Hydroxybutanoyl-CoA. (R)-3-Hydroxybutanoyl-CoA + NADP+ <=> Acetoacetyl-CoA + NADPH + H+ (R01977, EC 1.1.1.36). Catalysed by acetoacetyl-CoA reductase: phbB (L2Y96_07240).
- Hydrogen peroxide => Oxygen. 2 Hydrogen peroxide <=> Oxygen + 2 H2O (R00009, EC 1.11.1.6). Catalysed by catalase: L2Y96_09780, L2Y96_10200, L2Y96_12540.
- Glycine => L-Serine. 5,10-Methylenetetrahydrofolate + Glycine + H2O <=> Tetrahydrofolate + L-Serine (R00945, EC 2.1.2.1). Catalysed by glycine hydroxymethyltransferase: L2Y96_17645.
- D-Glycerate => 3-Phospho-D-glycerate. ATP + D-Glycerate <=> ADP + 3-Phospho-D-glycerate (R01514, EC 2.7.1.31). Catalysed by D-glycerate 3-kinase: L2Y96_06485.
- Acetate <=> Acetyl phosphate. ATP + Acetate <=> ADP + Acetyl phosphate (R00315, EC 2.7.2.1). Catalysed by acetate kinase: L2Y96_13190.
- Acetate => Acetyl-CoA. ATP + Acetate + CoA <=> AMP + Diphosphate + Acetyl-CoA (R00235, EC 6.2.1.1). Catalysed by acetyl-CoA synthetase: acs (L2Y96_00070).
- 10-Formyltetrahydrofolate => 5,10-Methenyltetrahydrofolate. 5,10-Methenyltetrahydrofolate + H2O <=> 10-Formyltetrahydrofolate + H+ (R01655, EC 3.5.4.9). Catalysed by methylenetetrahydrofolate dehydrogenase (NADP+) / methenyltetrahydrofolate cyclohydrolase: folD (L2Y96_11025).
- 5,10-Methenyltetrahydrofolate => 5,10-Methylenetetrahydrofolate. 5,10-Methylenetetrahydrofolate + NADP+ <=> 5,10-Methenyltetrahydrofolate + NADPH (R01220, EC 1.5.1.5). Catalysed by methylenetetrahydrofolate dehydrogenase (NADP+) / methenyltetrahydrofolate cyclohydrolase: folD.
- 5,10-Methylenetetrahydrofolate => 5-Methyltetrahydrofolate. 5-Methyltetrahydrofolate + NAD+ <=> 5,10-Methylenetetrahydrofolate + NADH + H+ (R07168, EC 1.5.1.54). Catalysed by methylenetetrahydrofolate reductase (NADH): L2Y96_01840, metF (L2Y96_03745).
- 3-Oxopropanoate => Acetyl-CoA. 3-Oxopropanoate + CoA + NAD+ <=> Acetyl-CoA + CO2 + NADH + H+ (R00705, EC 1.2.1.18, 1.2.1.27). Catalysed by malonate-semialdehyde dehydrogenase (acetylating) / methylmalonate-semialdehyde dehydrogenase: L2Y96_01860, L2Y96_04265.
- 3-Oxopropanoate => Acetyl-CoA. 3-Oxopropanoate + CoA + NADP+ <=> Acetyl-CoA + CO2 + NADPH + H+ (R00706, EC 1.2.1.18). Catalysed by malonate-semialdehyde dehydrogenase (acetylating) / methylmalonate-semialdehyde dehydrogenase: L2Y96_01860, L2Y96_04265.
- Glycerone => Glycerone phosphate. ATP + Glycerone <=> ADP + Glycerone phosphate (R01011, EC 2.7.1.29). Catalysed by triose/dihydroxyacetone kinase / FAD-AMP lyase (cyclizing): L2Y96_06705.
- D-Ribose 5-phosphate <=> 5-Phospho-alpha-D-ribose 1-diphosphate. ATP + D-Ribose 5-phosphate <=> AMP + 5-Phospho-alpha-D-ribose 1-diphosphate (R01049, EC 2.7.6.1). Catalysed by ribose-phosphate pyrophosphokinase: L2Y96_05490.
- Pyruvate => Acetyl-CoA. Pyruvate + CoA + NAD+ <=> Acetyl-CoA + CO2 + NADH + H+ (R00209, EC 1.2.1.104). Catalysed by pyruvate dehydrogenase E1 component: aceE (L2Y96_02530); dihydrolipoyl dehydrogenase: lpdA; pyruvate dehydrogenase E2 component (dihydrolipoyllysine-residue acetyltransferase): aceF (L2Y96_19420).
- Crotonoyl-CoA => Butanoyl-CoA. Butanoyl-CoA + NAD+ <=> Crotonoyl-CoA + NADH + H+ (R01171, EC 1.3.1.44). Catalysed by enoyl-[acyl-carrier protein] reductase / trans-2-enoyl-CoA reductase (NAD+): L2Y96_14555.
- 2-Oxoglutarate => Succinyl-CoA. 2-Oxoglutarate + CoA + NAD+ <=> Succinyl-CoA + CO2 + NADH + H+ (R08549, EC 1.2.1.105). Catalysed by 2-oxoglutarate dehydrogenase E1 component: L2Y96_14055; dihydrolipoyl dehydrogenase: lpdA; 2-oxoglutarate dehydrogenase E2 component (dihydrolipoamide succinyltransferase): odhB.
- alpha-D-Glucose 6-phosphate <=> beta-D-Fructose 6-phosphate (R02740, EC 5.3.1.9). Catalysed by glucose-6-phosphate isomerase: pgi.
- L-Serine => Ammonia + Pyruvate. L-Serine <=> Pyruvate + Ammonia (R00220, EC 4.3.1.17, 4.3.1.19). Catalysed by L-serine dehydratase: L2Y96_17170; threonine dehydratase: L2Y96_21460.
- Formate => CO2. Formate + NAD+ <=> H+ + CO2 + NADH (R00519, EC 1.17.1.9). Catalysed by formate dehydrogenase major subunit: fdnG (L2Y96_11510); formate dehydrogenase iron-sulfur subunit: fdxH (L2Y96_11515); formate dehydrogenase subunit gamma: L2Y96_11520.
- D-Gluconic acid => 6-Phospho-D-gluconate. ATP + D-Gluconic acid <=> ADP + 6-Phospho-D-gluconate (R01737, EC 2.7.1.12). Catalysed by gluconokinase: L2Y96_20965.
- Formaldehyde => Formate. S-Formylglutathione + H2O <=> Formate + Glutathione (R00527, EC 3.1.2.12). Catalysed by S-formylglutathione hydrolase: fghA (L2Y96_15550).
- Formaldehyde => Formate. Formaldehyde + NAD+ + H2O <=> Formate + NADH + H+ (R00604, EC 1.2.1.46). Catalysed by glutathione-independent formaldehyde dehydrogenase: L2Y96_12505.
- Formaldehyde => Formate. S-(Hydroxymethyl)glutathione + NAD+ <=> S-Formylglutathione + NADH + H+ (R06983, EC 1.1.1.284). Catalysed by S-(hydroxymethyl)glutathione dehydrogenase / alcohol dehydrogenase: L2Y96_09140.

Modules complete in this genome
- Cysteine biosynthesis, serine => cysteine (M00021)
- Citrate cycle, first carbon oxidation, oxaloacetate => 2-oxoglutarate (M00010)
- Citrate cycle, second carbon oxidation, 2-oxoglutarate => oxaloacetate (M00011)
- Glyoxylate cycle (M00012)
- Glycolysis, core module involving three-carbon compounds (M00002)
- Pentose phosphate pathway (Pentose phosphate cycle) (M00004)
- PRPP biosynthesis, ribose-5P => PRPP (M00005)
- Pentose phosphate pathway, oxidative phase, glucose-6P => ribulose-5P (M00006)
- Glycolysis (Embden-Meyerhof pathway), glucose => pyruvate (M00001)
- Pentose phosphate pathway, non-oxidative phase, fructose-6P => ribose-5P (M00007)
- Entner-Doudoroff pathway, glucose-6P => glyceraldehyde-3P + pyruvate (M00008)
- Citrate cycle (TCA cycle, Krebs cycle) (M00009)
- Glycine cleavage system (M00621)
- CAM (Crassulacean acid metabolism), dark (M00168)
- Pyruvate oxidation, pyruvate => acetyl-CoA (M00307)
- Methylcitrate cycle (M00982)
